ecoli_k12_genome (kshitijtandon/fisabio-gapseq-workshop): oxalate degradation II
Organism: an organism or community that the file does not name
3 reactions and 3 genes.

1. Succinyl-CoA:oxalate CoA-transferase (rxn01136_c0), EC 2.8.3.2
   H+ + Oxalate + Succinyl-CoA ⇌ Succinate + Oxalyl-CoA  (cytosol)
   Genes: NP_416872.4

2. oxalyl-CoA carboxy-lyase (formyl-CoA-forming) (rxn01395_c0), EC 4.1.1.8
   H+ + Oxalyl-CoA → CO2 + Formyl-CoA  (cytosol)
   Genes: NP_416874.1

3. formyl-CoA:oxalate CoA-transferase (rxn05044_c0), EC 2.8.3.16
   Oxalate + Formyl-CoA ⇌ Formate + Oxalyl-CoA  (cytosol)
   Genes: NP_416875.1